Sulfur cycle - Natrinema halophilum
KEGG pathway haly01320
Organism: Natrinema halophilum (Prokaryotes > Archaea > Methanobacteriota > Natrinema)
Genes are placed on KEGG's reference pathway by orthology. The organism may not use every step.
Class: Pathway map

[Assimilatory sulfate reduction, sulfate => H2S (module M00176, partly present)]
1. Sulfate => Adenylyl sulfate. ATP + Sulfate <=> Diphosphate + Adenylyl sulfate (R00529, EC 2.7.7.4). Catalysed by sulfate adenylyltransferase: sat (HYG82_08445).
2. Adenylyl sulfate => 3'-Phosphoadenylyl sulfate. ATP + Adenylyl sulfate <=> ADP + 3'-Phosphoadenylyl sulfate (R00509, EC 2.7.1.25). Catalysed by adenylylsulfate kinase: cysC (HYG82_08450).
3. 3'-Phosphoadenylyl sulfate => Sulfite. Thioredoxin + 3'-Phosphoadenylyl sulfate <=> Thioredoxin disulfide + Sulfite + Adenosine 3',5'-bisphosphate (R02021, EC 1.8.4.8). Catalysed by phosphoadenosine phosphosulfate reductase: HYG82_05295.
4. Sulfite => Hydrogen sulfide. Reaction R00858 or R00859. No gene is listed for this step.

[Further reactions]
* Hydrogen sulfide => L-Cysteine. O-Acetyl-L-serine + Hydrogen sulfide <=> L-Cysteine + Acetate (R00897, EC 2.5.1.47). Catalysed by cysteine synthase: HYG82_01180.

[Modules complete in this genome]
* Cysteine biosynthesis, serine => cysteine (M00021)
